A KEGG organism pathway
Organism: Ectopseudomonas oleovorans (Prokaryotes > Bacteria > other Gammaproteobacteria > Ectopseudomonas)
Projected from a reference pathway through KEGG orthologs, so not all of it need apply to this organism.

## Reaction sequence 1
(1) L-Aspartate => 4-Phospho-L-aspartate. ATP + L-Aspartate <=> ADP + 4-Phospho-L-aspartate (R00480, EC 2.7.2.4). Catalysed by aspartate kinase: BN5_1499.
(2) 4-Phospho-L-aspartate => L-Aspartate 4-semialdehyde. L-Aspartate 4-semialdehyde + Orthophosphate + NADP+ <=> 4-Phospho-L-aspartate + NADPH + H+ (R02291, EC 1.2.1.11). Catalysed by aspartate-semialdehyde dehydrogenase: asd3 (BN5_2385).
(3) L-Aspartate 4-semialdehyde => (2S,4S)-4-Hydroxy-2,3,4,5-tetrahydrodipicolinate. L-Aspartate 4-semialdehyde + Pyruvate <=> (2S,4S)-4-Hydroxy-2,3,4,5-tetrahydrodipicolinate + H2O (R10147, EC 4.3.3.7). Catalysed by 4-hydroxy-tetrahydrodipicolinate synthase: dapA1 (BN5_1907), dapA3 (BN5_2718).
(4) (2S,4S)-4-Hydroxy-2,3,4,5-tetrahydrodipicolinate => 2,3,4,5-Tetrahydrodipicolinate. 2,3,4,5-Tetrahydrodipicolinate + NAD+ + H2O <=> (2S,4S)-4-Hydroxy-2,3,4,5-tetrahydrodipicolinate + NADH + H+ (R04198, EC 1.17.1.8). Catalysed by 4-hydroxy-tetrahydrodipicolinate reductase: dapB (BN5_0912). Alternatively: 2,3,4,5-Tetrahydrodipicolinate + NADP+ + H2O <=> (2S,4S)-4-Hydroxy-2,3,4,5-tetrahydrodipicolinate + NADPH + H+ (R04199, EC 1.17.1.8). Catalysed by 4-hydroxy-tetrahydrodipicolinate reductase: dapB.
(5) 2,3,4,5-Tetrahydrodipicolinate => N-Succinyl-2-L-amino-6-oxoheptanedioate. Succinyl-CoA + 2,3,4,5-Tetrahydrodipicolinate + H2O <=> CoA + N-Succinyl-2-L-amino-6-oxoheptanedioate (R04365, EC 2.3.1.117). Catalysed by 2,3,4,5-tetrahydropyridine-2,6-dicarboxylate N-succinyltransferase: dapD (BN5_2839).
(6) N-Succinyl-2-L-amino-6-oxoheptanedioate => N-Succinyl-LL-2,6-diaminoheptanedioate. N-Succinyl-LL-2,6-diaminoheptanedioate + 2-Oxoglutarate <=> N-Succinyl-2-L-amino-6-oxoheptanedioate + L-Glutamate (R04475, EC 2.6.1.17). Catalysed by N-succinyldiaminopimelate aminotransferase: dapC (BN5_2837).
(7) N-Succinyl-LL-2,6-diaminoheptanedioate => LL-2,6-Diaminoheptanedioate. N-Succinyl-LL-2,6-diaminoheptanedioate + H2O <=> Succinate + LL-2,6-Diaminoheptanedioate (R02734, EC 3.5.1.18). Catalysed by succinyl-diaminopimelate desuccinylase: dapE (BN5_2845).
(8) LL-2,6-Diaminoheptanedioate <=> meso-2,6-Diaminoheptanedioate (R02735, EC 5.1.1.7). Catalysed by diaminopimelate epimerase: dapF (BN5_0187).
(9) meso-2,6-Diaminoheptanedioate => L-Lysine. meso-2,6-Diaminoheptanedioate <=> L-Lysine + CO2 (R00451, EC 4.1.1.20). Catalysed by diaminopimelate decarboxylase: lysA (BN5_0188).

## Reaction sequence 2
(1) Phosphoenolpyruvate + D-Erythrose 4-phosphate => 2-Dehydro-3-deoxy-D-arabino-heptonate 7-phosphate. Phosphoenolpyruvate + D-Erythrose 4-phosphate + H2O <=> 2-Dehydro-3-deoxy-D-arabino-heptonate 7-phosphate + Orthophosphate (R01826, EC 2.5.1.54). Catalysed by 3-deoxy-7-phosphoheptulonate synthase: aroH (BN5_2020), aroF1 (BN5_2154), aroF3 (BN5_2762).
(2) 2-Dehydro-3-deoxy-D-arabino-heptonate 7-phosphate => 3-Dehydroquinate. 2-Dehydro-3-deoxy-D-arabino-heptonate 7-phosphate <=> 3-Dehydroquinate + Orthophosphate (R03083, EC 4.2.3.4). Catalysed by 3-dehydroquinate synthase: aroB (BN5_0434).
(3) 3-Dehydroquinate => 3-Dehydroshikimate. 3-Dehydroquinate <=> 3-Dehydroshikimate + H2O (R03084, EC 4.2.1.10). Catalysed by 3-dehydroquinate dehydratase II: BN5_0606.
(4) 3-Dehydroshikimate => Shikimate. Shikimate + NADP+ <=> 3-Dehydroshikimate + NADPH + H+ (R02413, EC 1.1.1.25). Catalysed by shikimate dehydrogenase: aroE (BN5_0033).
(5) Shikimate => Shikimate 3-phosphate. ATP + Shikimate <=> ADP + Shikimate 3-phosphate (R02412, EC 2.7.1.71). Catalysed by shikimate kinase: aroK (BN5_0433).
(6) Shikimate 3-phosphate => 5-O-(1-Carboxyvinyl)-3-phosphoshikimate. Phosphoenolpyruvate + Shikimate 3-phosphate <=> Orthophosphate + 5-O-(1-Carboxyvinyl)-3-phosphoshikimate (R03460, EC 2.5.1.19). Catalysed by cyclohexadieny/prephenate dehydrogenase / 3-phosphoshikimate 1-carboxyvinyltransferase: aroA (BN5_1680).
(7) 5-O-(1-Carboxyvinyl)-3-phosphoshikimate => Chorismate. 5-O-(1-Carboxyvinyl)-3-phosphoshikimate <=> Chorismate + Orthophosphate (R01714, EC 4.2.3.5). Catalysed by chorismate synthase: aroC (BN5_2553).

## Reaction sequence 3 (genes listed for only part of it)
(1) 5-Phospho-alpha-D-ribose 1-diphosphate => 1-(5-Phospho-D-ribosyl)-ATP. 1-(5-Phospho-D-ribosyl)-ATP + Diphosphate <=> ATP + 5-Phospho-alpha-D-ribose 1-diphosphate (R01071, EC 2.4.2.17). Catalysed by ATP phosphoribosyltransferase: hisG (BN5_3497); ATP phosphoribosyltransferase regulatory subunit: hisZ (BN5_0526).
(2) 1-(5-Phospho-D-ribosyl)-ATP => Phosphoribosyl-AMP. 1-(5-Phospho-D-ribosyl)-ATP + H2O <=> Phosphoribosyl-AMP + Diphosphate (R04035, EC 3.6.1.31). Catalysed by phosphoribosyl-ATP pyrophosphohydrolase: hisE (BN5_0403).
(3) Phosphoribosyl-AMP => 5-(5-Phospho-D-ribosylaminoformimino)-1-(5-phosphoribosyl)-imidazole-4-carboxamide. Phosphoribosyl-AMP + H2O <=> 5-(5-Phospho-D-ribosylaminoformimino)-1-(5-phosphoribosyl)-imidazole-4-carboxamide (R04037, EC 3.5.4.19). Catalysed by phosphoribosyl-AMP cyclohydrolase: hisI (BN5_0404).
(4) 5-(5-Phospho-D-ribosylaminoformimino)-1-(5-phosphoribosyl)-imidazole-4-carboxamide <=> N-(5'-Phospho-D-1'-ribulosylformimino)-5-amino-1-(5''-phospho-D-ribosyl)-4-imidazolecarboxamide (R04640, EC 5.3.1.16). Catalysed by phosphoribosylformimino-5-aminoimidazole carboxamide ribotide isomerase: hisA3 (BN5_4066).
(5) N-(5'-Phospho-D-1'-ribulosylformimino)-5-amino-1-(5''-phospho-D-ribosyl)-4-imidazolecarboxamide => D-erythro-1-(Imidazol-4-yl)glycerol 3-phosphate. N-(5'-Phospho-D-1'-ribulosylformimino)-5-amino-1-(5''-phospho-D-ribosyl)-4-imidazolecarboxamide + L-Glutamine <=> D-erythro-1-(Imidazol-4-yl)glycerol 3-phosphate + 1-(5'-Phosphoribosyl)-5-amino-4-imidazolecarboxamide + L-Glutamate (R04558, EC 4.3.2.10). Catalysed by imidazole glycerol-phosphate synthase subunit HisF: hisF (BN5_4065); imidazole glycerol-phosphate synthase subunit HisH: hisH (BN5_4068).
(6) D-erythro-1-(Imidazol-4-yl)glycerol 3-phosphate => 3-(Imidazol-4-yl)-2-oxopropyl phosphate. D-erythro-1-(Imidazol-4-yl)glycerol 3-phosphate <=> 3-(Imidazol-4-yl)-2-oxopropyl phosphate + H2O (R03457, EC 4.2.1.19). Catalysed by imidazoleglycerol-phosphate dehydratase: hisB3 (BN5_4069).
(7) 3-(Imidazol-4-yl)-2-oxopropyl phosphate => L-Histidinol phosphate. L-Histidinol phosphate + 2-Oxoglutarate <=> 3-(Imidazol-4-yl)-2-oxopropyl phosphate + L-Glutamate (R03243, EC 2.6.1.9). Catalysed by histidinol-phosphate aminotransferase: hisC1 (BN5_1679), hisC3 (BN5_1905), BN5_3495.
(8) L-Histidinol phosphate => L-Histidinol. Reaction R03013. No gene is listed for this step.
(9) L-Histidinol => L-Histidinal. L-Histidinol + NAD+ <=> L-Histidinal + NADH + H+ (R03012, EC 1.1.1.23). Catalysed by histidinol dehydrogenase: hisD (BN5_3496).
(10) L-Histidinal => L-Histidine. L-Histidinal + H2O + NAD+ <=> L-Histidine + NADH + H+ (R01163, EC 1.1.1.23). Catalysed by histidinol dehydrogenase: hisD.

## Reaction sequence 4
(1) Chorismate => Anthranilate. Chorismate + Ammonia <=> Anthranilate + Pyruvate + H2O (R00985, EC 4.1.3.27). Catalysed by anthranilate synthase component I: trpE (BN5_3752); anthranilate synthase component II: trpG (BN5_3745). Alternatively: Chorismate + L-Glutamine <=> Anthranilate + Pyruvate + L-Glutamate (R00986, EC 4.1.3.27). Catalysed by anthranilate synthase component I: trpE; anthranilate synthase component II: trpG.
(2) Anthranilate => N-(5-Phospho-D-ribosyl)anthranilate. N-(5-Phospho-D-ribosyl)anthranilate + Diphosphate <=> Anthranilate + 5-Phospho-alpha-D-ribose 1-diphosphate (R01073, EC 2.4.2.18). Catalysed by anthranilate phosphoribosyltransferase: trpD (BN5_3744).
(3) N-(5-Phospho-D-ribosyl)anthranilate <=> 1-(2-Carboxyphenylamino)-1-deoxy-D-ribulose 5-phosphate (R03509, EC 5.3.1.24). Catalysed by phosphoribosylanthranilate isomerase: trpF (BN5_2381).
(4) 1-(2-Carboxyphenylamino)-1-deoxy-D-ribulose 5-phosphate => Indoleglycerol phosphate. 1-(2-Carboxyphenylamino)-1-deoxy-D-ribulose 5-phosphate <=> Indoleglycerol phosphate + CO2 + H2O (R03508, EC 4.1.1.48). Catalysed by indole-3-glycerol phosphate synthase: trpC (BN5_3743).
(5) Indoleglycerol phosphate => L-Tryptophan. L-Serine + Indoleglycerol phosphate <=> L-Tryptophan + D-Glyceraldehyde 3-phosphate + H2O (R02722, EC 4.2.1.20). Catalysed by tryptophan synthase alpha chain: trpA (BN5_0046); tryptophan synthase beta chain: trpB (BN5_0047).

## Reaction sequence 5
(1) Glycerone phosphate <=> D-Glyceraldehyde 3-phosphate. D-Glyceraldehyde 3-phosphate <=> Glycerone phosphate (R01015, EC 5.3.1.1). Catalysed by triosephosphate isomerase (TIM): tpiA (BN5_0924).
(2) D-Glyceraldehyde 3-phosphate <=> 3-Phospho-D-glyceroyl phosphate. D-Glyceraldehyde 3-phosphate + Orthophosphate + NAD+ <=> 3-Phospho-D-glyceroyl phosphate + NADH + H+ (R01061, EC 1.2.1.12). Catalysed by glyceraldehyde 3-phosphate dehydrogenase (phosphorylating): gap (BN5_1393), gapA (BN5_3049).
(3) 3-Phospho-D-glyceroyl phosphate <=> 3-Phospho-D-glycerate. ATP + 3-Phospho-D-glycerate <=> ADP + 3-Phospho-D-glyceroyl phosphate (R01512, EC 2.7.2.3). Catalysed by phosphoglycerate kinase: pgk (BN5_0346).
(4) 3-Phospho-D-glycerate <=> 2-Phospho-D-glycerate. 2-Phospho-D-glycerate <=> 3-Phospho-D-glycerate (R01518, EC 5.4.2.12). Catalysed by 2,3-bisphosphoglycerate-independent phosphoglycerate mutase: PGAM (BN5_4058).
(5) 2-Phospho-D-glycerate <=> Phosphoenolpyruvate. 2-Phospho-D-glycerate <=> Phosphoenolpyruvate + H2O (R00658, EC 4.2.1.11). Catalysed by enolase 1/2/3: eno (BN5_2814).
(6) Phosphoenolpyruvate => Pyruvate. ATP + Pyruvate <=> ADP + Phosphoenolpyruvate (R00200, EC 2.7.1.40). Catalysed by pyruvate kinase: pykA (BN5_1206).

## Reaction sequence 6
(1) L-Aspartate => 4-Phospho-L-aspartate. Reaction R00480 (BN5_1499), as in step 1 of reaction sequence 1.
(2) 4-Phospho-L-aspartate => L-Aspartate 4-semialdehyde. Reaction R02291 (asd3), as in step 2 of reaction sequence 1.
(3) L-Aspartate 4-semialdehyde => L-Homoserine. L-Homoserine + NAD+ <=> L-Aspartate 4-semialdehyde + NADH + H+ (R01773, EC 1.1.1.3). Catalysed by homoserine dehydrogenase: BN5_1080. Alternatively: L-Homoserine + NADP+ <=> L-Aspartate 4-semialdehyde + NADPH + H+ (R01775, EC 1.1.1.3). Catalysed by homoserine dehydrogenase: BN5_1080.
(4) L-Homoserine => O-Phospho-L-homoserine. ATP + L-Homoserine <=> ADP + O-Phospho-L-homoserine (R01771, EC 2.7.1.39). Catalysed by phosphoserine / homoserine phosphotransferase: thrH (BN5_2146); homoserine kinase type II: thrB (BN5_0102).
(5) O-Phospho-L-homoserine => L-Threonine. O-Phospho-L-homoserine + H2O <=> L-Threonine + Orthophosphate (R01466, EC 4.2.3.1). Catalysed by threonine synthase: thrC (BN5_1081).

## Reaction sequence 7
(1) D-Fructose 6-phosphate + D-Glyceraldehyde 3-phosphate <=> D-Erythrose 4-phosphate + D-Xylulose 5-phosphate (R01067, EC 2.2.1.1). Catalysed by transketolase: tktA (BN5_0344).
(2) D-Erythrose 4-phosphate + D-Fructose 6-phosphate <=> Sedoheptulose 7-phosphate + D-Glyceraldehyde 3-phosphate. Sedoheptulose 7-phosphate + D-Glyceraldehyde 3-phosphate <=> D-Erythrose 4-phosphate + D-Fructose 6-phosphate (R08575, EC 2.2.1.2). Catalysed by transaldolase: talB (BN5_2254).
(3) Sedoheptulose 7-phosphate + D-Glyceraldehyde 3-phosphate <=> D-Ribose 5-phosphate + D-Xylulose 5-phosphate (R01641, EC 2.2.1.1). Catalysed by transketolase: tktA.
(4) D-Xylulose 5-phosphate <=> D-Ribulose 5-phosphate. D-Ribulose 5-phosphate <=> D-Xylulose 5-phosphate (R01529, EC 5.1.3.1). Catalysed by ribulose-phosphate 3-epimerase: rpe (BN5_3754).
(5) D-Ribulose 5-phosphate <=> D-Ribose 5-phosphate. D-Ribose 5-phosphate <=> D-Ribulose 5-phosphate (R01056, EC 5.3.1.6). Catalysed by ribose 5-phosphate isomerase A: rpiA (BN5_4036).

## Reaction sequence 8
(1) 3-Phospho-D-glycerate <=> 3-Phosphonooxypyruvate. 3-Phospho-D-glycerate + NAD+ <=> 3-Phosphonooxypyruvate + NADH + H+ (R01513, EC 1.1.1.95). Catalysed by D-3-phosphoglycerate dehydrogenase / 2-oxoglutarate reductase: serA (BN5_4045).
(2) 3-Phosphonooxypyruvate <=> O-Phospho-L-serine. O-Phospho-L-serine + 2-Oxoglutarate <=> 3-Phosphonooxypyruvate + L-Glutamate (R04173, EC 2.6.1.52). Catalysed by phosphoserine aminotransferase: serC1 (BN5_1676), serC3 (BN5_1904).
(3) O-Phospho-L-serine => L-Serine. O-Phospho-L-serine + H2O <=> L-Serine + Orthophosphate (R00582, EC 3.1.3.3). Catalysed by phosphoserine phosphatase: BN5_0504; phosphoserine / homoserine phosphotransferase: thrH.

## Reaction sequence 9
(1) Chorismate <=> Prephenate (R01715, EC 5.4.99.5). Catalysed by chorismate mutase / prephenate dehydratase: pheA (BN5_1677).
(2) Prephenate => Phenylpyruvate. Prephenate <=> Phenylpyruvate + H2O + CO2 (R01373, EC 4.2.1.51). Catalysed by chorismate mutase / prephenate dehydratase: pheA.
(3) Phenylpyruvate => L-Phenylalanine. L-Phenylalanine + 2-Oxoglutarate <=> Phenylpyruvate + L-Glutamate (R00694, EC 2.6.1.1, 2.6.1.57, 2.6.1.9). Catalysed by aspartate aminotransferase: tyrB1 (BN5_1306); histidinol-phosphate aminotransferase: hisC1, hisC3, BN5_3495; aromatic-amino-acid transaminase: tyrB3 (BN5_1708).

## Reaction sequence 10
(1) Chorismate => Prephenate. Reaction R01715 (pheA), as in step 1 of reaction sequence 9.
(2) Prephenate => L-Arogenate. Oxaloacetate + L-Arogenate <=> L-Aspartate + Prephenate (R01731, EC 2.6.1.57). Catalysed by aromatic-amino-acid transaminase: tyrB3.
(3) L-Arogenate => L-Tyrosine. L-Arogenate + NAD+ <=> L-Tyrosine + CO2 + NADH + H+ (R00732, EC 1.3.1.43). Catalysed by cyclohexadieny/prephenate dehydrogenase / 3-phosphoshikimate 1-carboxyvinyltransferase: aroA.

## Reaction sequence 11
(1) Oxaloacetate + Acetyl-CoA => Citrate. Citrate + CoA <=> Acetyl-CoA + H2O + Oxaloacetate (R00351, EC 2.3.3.1, 2.3.3.5). Catalysed by citrate synthase: gltA (BN5_2182); 2-methylcitrate synthase: prpC (BN5_2138).
(2) Citrate => Isocitrate. Citrate <=> cis-Aconitate + H2O (R01325, EC 4.2.1.3). Catalysed by aconitate hydratase 2 / 2-methylisocitrate dehydratase: acnB (BN5_1757); aconitate hydratase A / 2-methylisocitrate dehydratase: acnA (BN5_2542). Then: Isocitrate <=> cis-Aconitate + H2O (R01900, EC 4.2.1.3). Catalysed by aconitate hydratase 2 / 2-methylisocitrate dehydratase: acnB; aconitate hydratase A / 2-methylisocitrate dehydratase: acnA. Alternatively: Citrate <=> Isocitrate (R01324, EC 4.2.1.3). Catalysed by aconitate hydratase 2 / 2-methylisocitrate dehydratase: acnB; aconitate hydratase A / 2-methylisocitrate dehydratase: acnA.
(3) Isocitrate => 2-Oxoglutarate. Isocitrate + NADP+ <=> Oxalosuccinate + NADPH + H+ (R01899, EC 1.1.1.42). Catalysed by isocitrate dehydrogenase: icd (BN5_1863), icdA (BN5_1864). Then: Oxalosuccinate <=> 2-Oxoglutarate + CO2 (R00268, EC 1.1.1.42). Catalysed by isocitrate dehydrogenase: icd, icdA. Alternatively: Isocitrate + NADP+ <=> 2-Oxoglutarate + CO2 + NADPH + H+ (R00267, EC 1.1.1.42). Catalysed by isocitrate dehydrogenase: icd, icdA.

## Reaction sequence 12
(1) L-Glutamate => L-Glutamyl 5-phosphate. ATP + L-Glutamate <=> ADP + L-Glutamyl 5-phosphate (R00239, EC 2.7.2.11). Catalysed by glutamate 5-kinase: proB (BN5_0858).
(2) L-Glutamyl 5-phosphate => L-Glutamate 5-semialdehyde. L-Glutamate 5-semialdehyde + Orthophosphate + NADP+ <=> L-Glutamyl 5-phosphate + NADPH + H+ (R03313, EC 1.2.1.41). Catalysed by glutamate-5-semialdehyde dehydrogenase: proA (BN5_3576).
(3) L-Glutamate 5-semialdehyde => (S)-1-Pyrroline-5-carboxylate. L-Glutamate 5-semialdehyde <=> (S)-1-Pyrroline-5-carboxylate + H2O (R03314). Non-enzymatic.
(4) (S)-1-Pyrroline-5-carboxylate => L-Proline. L-Proline + NADP+ <=> (S)-1-Pyrroline-5-carboxylate + NADPH + H+ (R01251, EC 1.5.1.2). Catalysed by pyrroline-5-carboxylate reductase: proC (BN5_3969).

## Reaction sequence 13
(1) Carbamoyl phosphate + L-Ornithine => L-Citrulline. Carbamoyl phosphate + L-Ornithine <=> Orthophosphate + L-Citrulline (R01398, EC 2.1.3.3). Catalysed by ornithine carbamoyltransferase: argF (BN5_1119), arcB (BN5_3332).
(2) L-Citrulline + L-Aspartate => N-(L-Arginino)succinate. ATP + L-Citrulline + L-Aspartate <=> AMP + Diphosphate + N-(L-Arginino)succinate (R01954, EC 6.3.4.5). Catalysed by argininosuccinate synthase: argG (BN5_2979).
(3) N-(L-Arginino)succinate => L-Arginine + Fumarate. N-(L-Arginino)succinate <=> Fumarate + L-Arginine (R01086, EC 4.3.2.1). Catalysed by argininosuccinate lyase: argH (BN5_0199).

## Reaction sequence 14
(1) L-Serine => O-Acetyl-L-serine. L-Serine + Acetyl-CoA <=> O-Acetyl-L-serine + CoA (R00586, EC 2.3.1.30). Catalysed by serine O-acetyltransferase: cysE (BN5_3270).
(2) O-Acetyl-L-serine + Hydrogen sulfide => L-Cysteine. O-Acetyl-L-serine + Hydrogen sulfide <=> L-Cysteine + Acetate (R00897, EC 2.5.1.47). Catalysed by cysteine synthase: cysK1 (BN5_1627), cysK3 (BN5_1628).

## Reaction sequence 15 (genes listed for only part of it)
(1) L-Aspartate => 4-Phospho-L-aspartate. Reaction R00480 (BN5_1499), as in step 1 of reaction sequence 1.
(2) 4-Phospho-L-aspartate => L-Aspartate 4-semialdehyde. Reaction R02291 (asd3), as in step 2 of reaction sequence 1.
(3) L-Aspartate 4-semialdehyde => L-Homoserine. Reaction R01773 (BN5_1080), as in step 3 of reaction sequence 6. Alternatively: Reaction R01775 (BN5_1080), as in step 3 of reaction sequence 6.
(4) L-Homoserine => O-Succinyl-L-homoserine. Succinyl-CoA + L-Homoserine <=> CoA + O-Succinyl-L-homoserine (R01777, EC 2.3.1.46). Catalysed by homoserine O-acetyltransferase/O-succinyltransferase: metX (BN5_3973).
(5) O-Succinyl-L-homoserine => L-Cystathionine. Reaction R03260. No gene is listed for this step.
(6) From the product of step 3: L-Homoserine => O-Phospho-L-homoserine. Reaction R01771 (thrH, thrB), as in step 4 of reaction sequence 6.
(7) O-Phospho-L-homoserine => L-Cystathionine. Reaction R13363. No gene is listed for this step.
(8) L-Cystathionine => L-Homocysteine. Reaction R01286. No gene is listed for this step.
(9) L-Homocysteine => L-Methionine. 5-Methyltetrahydrofolate + L-Homocysteine <=> Tetrahydrofolate + L-Methionine (R00946, EC 2.1.1.13). Catalysed by 5-methyltetrahydrofolate--homocysteine methyltransferase: metH (BN5_2035). Alternatively: 5-Methyltetrahydropteroyltri-L-glutamate + L-Homocysteine <=> Tetrahydropteroyltri-L-glutamate + L-Methionine (R04405, EC 2.1.1.14). Catalysed by 5-methyltetrahydropteroyltriglutamate--homocysteine methyltransferase: metE (BN5_2694).

## Reaction sequence 16 (genes listed for only part of it)
(1) Pyruvate => (S)-2-Acetolactate. (S)-2-Acetolactate + CO2 <=> 2 Pyruvate (R00226, EC 2.2.1.6). Catalysed by acetolactate synthase I/II/III large subunit: ilvI (BN5_0970); acetolactate synthase I/III small subunit: ilvH (BN5_0971).
(2) (S)-2-Acetolactate => 3-Hydroxy-3-methyl-2-oxobutanoic acid. Reaction R05071. No gene is listed for this step.
(3) 3-Hydroxy-3-methyl-2-oxobutanoic acid => (R)-2,3-Dihydroxy-3-methylbutanoate. Reaction R04440. No gene is listed for this step.
(4) (R)-2,3-Dihydroxy-3-methylbutanoate => 3-Methyl-2-oxobutanoic acid. (R)-2,3-Dihydroxy-3-methylbutanoate <=> 3-Methyl-2-oxobutanoic acid + H2O (R04441, EC 4.2.1.9). Catalysed by dihydroxy-acid dehydratase: ilvD (BN5_4017).
(5) 3-Methyl-2-oxobutanoic acid <=> L-Valine. L-Valine + 2-Oxoglutarate <=> 3-Methyl-2-oxobutanoic acid + L-Glutamate (R01214, EC 2.6.1.42). Catalysed by branched-chain amino acid aminotransferase: ilvE (BN5_0467).
(6) New starting compound: 2-Oxobutanoate => (S)-2-Aceto-2-hydroxybutanoate. Pyruvate + 2-Oxobutanoate <=> (S)-2-Aceto-2-hydroxybutanoate + CO2 (R08648, EC 2.2.1.6). Catalysed by acetolactate synthase I/II/III large subunit: ilvI; acetolactate synthase I/III small subunit: ilvH.
(7) (S)-2-Aceto-2-hydroxybutanoate => (R)-3-Hydroxy-3-methyl-2-oxopentanoate. Reaction R05069. No gene is listed for this step.
(8) (R)-3-Hydroxy-3-methyl-2-oxopentanoate => (R)-2,3-Dihydroxy-3-methylpentanoate. Reaction R05068. No gene is listed for this step.
(9) (R)-2,3-Dihydroxy-3-methylpentanoate => (S)-3-Methyl-2-oxopentanoic acid. (R)-2,3-Dihydroxy-3-methylpentanoate <=> (S)-3-Methyl-2-oxopentanoic acid + H2O (R05070, EC 4.2.1.9). Catalysed by dihydroxy-acid dehydratase: ilvD.
(10) (S)-3-Methyl-2-oxopentanoic acid <=> L-Isoleucine. L-Isoleucine + 2-Oxoglutarate <=> (S)-3-Methyl-2-oxopentanoic acid + L-Glutamate (R02199, EC 2.6.1.42). Catalysed by branched-chain amino acid aminotransferase: ilvE.

## Reaction sequence 17 (genes listed for only part of it)
(1) L-Glutamate => N-Acetyl-L-glutamate. Acetyl-CoA + L-Glutamate <=> CoA + N-Acetyl-L-glutamate (R00259, EC 2.3.1.1). Catalysed by glutamate N-acetyltransferase / amino-acid N-acetyltransferase: argJ (BN5_3451); amino-acid N-acetyltransferase: argA (BN5_0274).
(2) N-Acetyl-L-glutamate => N-Acetyl-L-glutamate 5-phosphate. ATP + N-Acetyl-L-glutamate <=> ADP + N-Acetyl-L-glutamate 5-phosphate (R02649, EC 2.7.2.8). Catalysed by acetylglutamate kinase: argB (BN5_4210).
(3) N-Acetyl-L-glutamate 5-phosphate => N-Acetyl-L-glutamate 5-semialdehyde. N-Acetyl-L-glutamate 5-semialdehyde + Orthophosphate + NADP+ <=> N-Acetyl-L-glutamate 5-phosphate + NADPH + H+ (R03443, EC 1.2.1.38). Catalysed by N-acetyl-gamma-glutamyl-phosphate reductase: argC1 (BN5_3732), argC3 (BN5_4457).
(4) N-Acetyl-L-glutamate 5-semialdehyde => N-Acetylornithine. Reaction R02283. No gene is listed for this step.
(5) N-Acetylornithine + Carbamoyl phosphate => N-Acetyl-L-citrulline. Reaction R07245. No gene is listed for this step.
(6) N-Acetyl-L-citrulline => L-Citrulline. N-Acetyl-L-citrulline + H2O <=> Acetate + L-Citrulline (R09107, EC 3.5.1.16). Catalysed by acetylornithine deacetylase: argE (BN5_0273).
(7) L-Citrulline + L-Aspartate => N-(L-Arginino)succinate. Reaction R01954 (argG), as in step 2 of reaction sequence 13.
(8) N-(L-Arginino)succinate => L-Arginine + Fumarate. Reaction R01086 (argH), as in step 3 of reaction sequence 13.

## Reaction sequence 18 (genes listed for only part of it)
(1) L-Glutamate => N-Acetyl-L-glutamate. Reaction R00259 (argJ, argA), as in step 1 of reaction sequence 17.
(2) N-Acetyl-L-glutamate => N-Acetyl-L-glutamate 5-phosphate. Reaction R02649 (argB), as in step 2 of reaction sequence 17.
(3) N-Acetyl-L-glutamate 5-phosphate => N-Acetyl-L-glutamate 5-semialdehyde. Reaction R03443 (argC1, argC3), as in step 3 of reaction sequence 17.
(4) N-Acetyl-L-glutamate 5-semialdehyde => N-Acetylornithine. Reaction R02283. No gene is listed for this step.
(5) N-Acetylornithine => L-Ornithine. N-Acetylornithine + H2O <=> Acetate + L-Ornithine (R00669, EC 3.5.1.16). Catalysed by acetylornithine deacetylase: argE. Alternatively: N-Acetylornithine + L-Glutamate <=> L-Ornithine + N-Acetyl-L-glutamate (R02282, EC 2.3.1.35). Catalysed by glutamate N-acetyltransferase / amino-acid N-acetyltransferase: argJ.

## Reaction sequence 19
(1) Chorismate => Prephenate. Reaction R01715 (pheA), as in step 1 of reaction sequence 9.
(2) Prephenate => 3-(4-Hydroxyphenyl)pyruvate. Prephenate + NAD+ <=> 3-(4-Hydroxyphenyl)pyruvate + CO2 + NADH + H+ (R01728, EC 1.3.1.12). Catalysed by cyclohexadieny/prephenate dehydrogenase / 3-phosphoshikimate 1-carboxyvinyltransferase: aroA.
(3) 3-(4-Hydroxyphenyl)pyruvate => L-Tyrosine. L-Tyrosine + 2-Oxoglutarate <=> 3-(4-Hydroxyphenyl)pyruvate + L-Glutamate (R00734, EC 2.6.1.1, 2.6.1.57, 2.6.1.9). Catalysed by aspartate aminotransferase: tyrB1; histidinol-phosphate aminotransferase: hisC1, hisC3, BN5_3495; aromatic-amino-acid transaminase: tyrB3.

## Reaction sequence 20 (genes listed for only part of it)
(1) Pyruvate => (R)-2-Methylmalate. Reaction R07399. No gene is listed for this step.
(2) (R)-2-Methylmalate => 2-Methylmaleate. (R)-2-Methylmalate <=> 2-Methylmaleate + H2O (R03896, EC 4.2.1.35). Catalysed by 3-isopropylmalate/(R)-2-methylmalate dehydratase large subunit: leuC (BN5_2388); 3-isopropylmalate/(R)-2-methylmalate dehydratase small subunit: leuD (BN5_2387).
(3) 2-Methylmaleate => D-erythro-3-Methylmalate. 2-Methylmaleate + H2O <=> D-erythro-3-Methylmalate (R03898, EC 4.2.1.35). Catalysed by 3-isopropylmalate/(R)-2-methylmalate dehydratase large subunit: leuC; 3-isopropylmalate/(R)-2-methylmalate dehydratase small subunit: leuD.
(4) D-erythro-3-Methylmalate => 2-Oxobutanoate. 2-Oxobutanoate + CO2 + NADH + H+ <=> D-erythro-3-Methylmalate + NAD+ (R00994, EC 1.1.1.85). Catalysed by 3-isopropylmalate dehydrogenase: leuB (BN5_2386).

## Further reactions
  L-Threonine => 2-Oxobutanoate. L-Threonine <=> 2-Oxobutanoate + Ammonia (R00996, EC 4.3.1.19). Catalysed by threonine dehydratase: ilvA (BN5_4035).
  L-Methionine => S-Adenosyl-L-methionine. Orthophosphate + Diphosphate + S-Adenosyl-L-methionine <=> ATP + L-Methionine + H2O (R00177, EC 2.5.1.6). Catalysed by S-adenosylmethionine synthetase: metK (BN5_0340).
  D-Fructose 1,6-bisphosphate <=> D-Glyceraldehyde 3-phosphate. D-Fructose 1,6-bisphosphate <=> Glycerone phosphate + D-Glyceraldehyde 3-phosphate (R01068, EC 4.1.2.13). Catalysed by fructose-bisphosphate aldolase, class II: fbaA (BN5_0349).
  L-Arogenate => L-Phenylalanine. L-Arogenate <=> L-Phenylalanine + H2O + CO2 (R00691, EC 4.2.1.51). Catalysed by chorismate mutase / prephenate dehydratase: pheA.
  D-Ribose 5-phosphate => 5-Phospho-alpha-D-ribose 1-diphosphate. ATP + D-Ribose 5-phosphate <=> AMP + 5-Phospho-alpha-D-ribose 1-diphosphate (R01049, EC 2.7.6.1). Catalysed by ribose-phosphate pyrophosphokinase: prs (BN5_3371).
  Pyruvate => Oxaloacetate. ATP + Pyruvate + HCO3- <=> ADP + Orthophosphate + Oxaloacetate (R00344, EC 6.4.1.1). Catalysed by pyruvate carboxylase subunit A: pycA (BN5_4310); pyruvate carboxylase subunit B: oadA (BN5_4309).
  3-Methyl-2-oxobutanoic acid => alpha-Isopropylmalate. alpha-Isopropylmalate + CoA <=> Acetyl-CoA + 3-Methyl-2-oxobutanoic acid + H2O (R01213, EC 2.3.3.13). Catalysed by 2-isopropylmalate synthase: leuA (BN5_1039).
  alpha-Isopropylmalate => (2R,3S)-3-Isopropylmalate. (2R,3S)-3-Isopropylmalate <=> alpha-Isopropylmalate (R10170, EC 4.2.1.33). Catalysed by 3-isopropylmalate/(R)-2-methylmalate dehydratase large subunit: leuC; 3-isopropylmalate/(R)-2-methylmalate dehydratase small subunit: leuD.
  (2R,3S)-3-Isopropylmalate => 4-Methyl-2-oxopentanoate. (2R,3S)-3-Isopropylmalate + NAD+ <=> 4-Methyl-2-oxopentanoate + CO2 + NADH + H+ (R10052, EC 1.1.1.85). Catalysed by 3-isopropylmalate dehydrogenase: leuB.
  L-Aspartate <=> Oxaloacetate. L-Aspartate + 2-Oxoglutarate <=> Oxaloacetate + L-Glutamate (R00355, EC 2.6.1.1). Catalysed by aspartate aminotransferase: tyrB1.
  L-Aspartate => L-Asparagine. ATP + L-Aspartate + L-Glutamine + H2O <=> AMP + Diphosphate + L-Asparagine + L-Glutamate (R00578, EC 6.3.5.4). Catalysed by asparagine synthase (glutamine-hydrolysing): asnB (BN5_2756).
  L-Glutamate => L-Glutamine. ATP + L-Glutamate + Ammonia <=> ADP + Orthophosphate + L-Glutamine (R00253, EC 6.3.1.2). Catalysed by glutamine synthetase: glnA1 (BN5_0261), glnA3 (BN5_0263), glnA5 (BN5_2309), glnA7 (BN5_3958), glnA9 (BN5_4197), glnA11 (BN5_4339).
  L-Glutamine => L-Glutamate. 2 L-Glutamate + NADP+ <=> L-Glutamine + 2-Oxoglutarate + NADPH + H+ (R00114, EC 1.4.1.13). Catalysed by glutamate synthase (NADPH) large chain: gltB1 (BN5_0436); glutamate synthase (NADPH) small chain: gltD3 (BN5_0437).
  L-Threonine <=> Glycine. L-Threonine <=> Glycine + Acetaldehyde (R00751, EC 4.1.2.48). Catalysed by threonine aldolase: BN5_1497, ltaA (BN5_3951).
  Glycine <=> L-Serine. 5,10-Methylenetetrahydrofolate + Glycine + H2O <=> Tetrahydrofolate + L-Serine (R00945, EC 2.1.2.1). Catalysed by glycine hydroxymethyltransferase: glyA1 (BN5_0646), glyA3 (BN5_1921), glyA5 (BN5_3018), glyA7 (BN5_3949).
  L-Serine => Pyruvate. L-Serine <=> Pyruvate + Ammonia (R00220, EC 4.3.1.17, 4.3.1.19). Catalysed by L-serine dehydratase: sdaA (BN5_4358); threonine dehydratase: ilvA.
  2-Oxoglutarate <=> L-Glutamate. L-Alanine + 2-Oxoglutarate <=> Pyruvate + L-Glutamate (R00258, EC 2.6.1.2). Catalysed by alanine-synthesizing transaminase: aat3 (BN5_2195).
  (S)-1-Pyrroline-5-carboxylate => L-Proline. L-Proline + NAD+ <=> (S)-1-Pyrroline-5-carboxylate + NADH + H+ (R01248, EC 1.5.1.2). Catalysed by pyrroline-5-carboxylate reductase: proC.
  O-Phospho-L-serine => L-Cysteine. O-Phospho-L-serine + Hydrogen sulfide <=> L-Cysteine + Orthophosphate (R07274, EC 2.5.1.47). Catalysed by cysteine synthase: cysK1, cysK3.
  L-Phenylalanine => L-Tyrosine. Tetrahydrobiopterin + L-Phenylalanine + Oxygen <=> Dihydrobiopterin + L-Tyrosine + H2O (R01795, EC 1.14.16.1). Catalysed by phenylalanine-4-hydroxylase: phhA (BN5_1308).
  O-Acetyl-L-serine => S-Sulfo-L-cysteine. O-Acetyl-L-serine + Thiosulfate <=> S-Sulfo-L-cysteine + Acetate (R03132, EC 2.5.1.144). Catalysed by S-sulfo-L-cysteine synthase (O-acetyl-L-serine-dependent): cysM1 (BN5_1558), cysM3 (BN5_1910).
  L-Histidinol => L-Histidine. L-Histidinol + 2 NAD+ + H2O <=> L-Histidine + 2 NADH + 2 H+ (R01158, EC 1.1.1.23). Catalysed by histidinol dehydrogenase: hisD.
  L-Leucine <=> 4-Methyl-2-oxopentanoate. L-Leucine + 2-Oxoglutarate <=> 4-Methyl-2-oxopentanoate + L-Glutamate (R01090, EC 2.6.1.42). Catalysed by branched-chain amino acid aminotransferase: ilvE.

Name of this pathway: Biosynthesis of amino acids - Ectopseudomonas oleovorans
KEGG pathway ppse01230
Class: Pathway map

This map presents a modular architecture of the biosynthesis pathways of twenty amino acids, which may be viewed as consisting of the core part and its extensions. The core part is the KEGG module for conversion of three-carbon compounds from glyceraldehyde-3P to pyruvate, together with the pathways around serine and glycine. This KEGG module is the most conserved one in the KEGG MODULE database and is found in almost all the completely sequenced genomes. The extensions are the pathways containing the reaction modules RM001, RM033, RM032, and RM002 for biosynthesis of branched-chain amino acids (left) and basic amino acids (bottom), and the pathways for biosynthesis of histidine and aromatic amino acids (top right). It is interesting to note that the so-called essential amino acids that cannot be synthesized in human and other organisms generally appear in these extensions. Furthermore, the bottom extension of basic amino acids appears to be most divergent containing multiple pathways for lysine biosynthesis and multiple gene sets for arginine biosynthesis.

## Modules complete in this genome
  Serine biosynthesis, glycerate-3P => serine (M00020)
  Cysteine biosynthesis, serine => cysteine (M00021)
  Shikimate pathway, phosphoenolpyruvate + erythrose-4P => chorismate (M00022)
  Tryptophan biosynthesis, chorismate => tryptophan (M00023)
  Phenylalanine biosynthesis, chorismate => phenylpyruvate => phenylalanine (M00024)
  Histidine biosynthesis, PRPP => histidine (M00026)
  Tyrosine biosynthesis, chorismate => arogenate => tyrosine (M00040)
  Citrate cycle, first carbon oxidation, oxaloacetate => 2-oxoglutarate (M00010)
  Glycolysis, core module involving three-carbon compounds (M00002)
  PRPP biosynthesis, ribose-5P => PRPP (M00005)
  Pentose phosphate pathway, non-oxidative phase, fructose-6P => ribose-5P (M00007)
  Proline biosynthesis, glutamate => proline (M00015)
  Lysine biosynthesis, succinyl-DAP pathway, aspartate => lysine (M00016)
  Threonine biosynthesis, aspartate => homoserine => threonine (M00018)
  Leucine biosynthesis, 2-oxoisovalerate => 2-oxoisocaproate (M00432)
  Arginine biosynthesis, ornithine => arginine (M00844)
